One subsystem of AGORA2 Escherichia coli O104 H4 str GOS2, a genome-scale metabolic model of Escherichia coli O104 H4 str GOS2, version 2.01: 185 reactions and 4 genes.

1. 1-hydroxy S-ibuprofen beta-glucuronidase
   1-hydroxy S-ibuprofen-glucuronide + H2O -> 1-hydroxy S-ibuprofen + D-glucuronate + H+  (cytosol)
   Genes: 1038927.5.4507_56.peg

2. 1-OH-midazolam-glucuronide beta-glucuronidase
   1-OH-midazolam-glucuronide + H2O -> 1-OH-midazolam + D-glucuronate  (cytosol)
   Genes: 1038927.5.4507_56.peg

3. 2-hydroxy-atorvastatin-acyl-glucuronide beta-glucuronidase
   2-hydroxy-atorvastatin-acyl-glucuronide + H2O -> 2-hydroxy-atorvastatin-acid / ortho-hydroxy-atorvastatin acid + D-glucuronate + H+  (cytosol)
   Genes: 1038927.5.4507_56.peg

4. 2-hydroxy-atorvastatin-lactone-glucuronide beta-glucuronidase
   2-hydroxy-atorvastatin-lactone-glucuronide + H2O -> 2-hydroxy-atorvastatin-lactone / ortho-hydroxy-atorvastatin lactone + D-glucuronate  (cytosol)
   Genes: 1038927.5.4507_56.peg

5. 2-hydroxy-S-ibuprofen beta-glucuronidase
   2-hydroxy S-ibuprofen-glucuronide + H2O -> 2-hydroxy-S-ibuprofen + D-glucuronate + H+  (cytosol)
   Genes: 1038927.5.4507_56.peg

6. 2-Hydroxy Carbamazepine Glucuronide beta-glucuronidase
   2-Hydroxy Carbamazepine Glucuronide + H2O -> 2-Hydroxycarbamazepine + D-glucuronate  (cytosol)
   Genes: 1038927.5.4507_56.peg

7. 2-Hydroxymetronidazole Glucuronide beta-glucuronidase
   2-Hydroxymetronidazole Glucuronide + H2O -> 2-Hydroxymetronidazole + D-glucuronate  (cytosol)
   Genes: 1038927.5.4507_56.peg

8. 3-hydroxy S-ibuprofen beta-glucuronidase
   3-hydroxy S-ibuprofen-glucuronide + H2O -> 3-hydroxy S-ibuprofen + D-glucuronate + H+  (cytosol)
   Genes: 1038927.5.4507_56.peg

9. 3-Hydroxy Carbamazepine Glucuronide beta-glucuronidase
   3-Hydroxy Carbamazepine Glucuronide + H2O -> 3-Hydroxycarbamazepine + D-glucuronate  (cytosol)
   Genes: 1038927.5.4507_56.peg

10. 3-Hydroxydesloratadine Glucuronide beta-glucuronidase
   3-Hydroxydesloratadine Glucuronide + H2O -> 3-Hydroxydesloratadine + D-glucuronate  (cytosol)
   Genes: 1038927.5.4507_56.peg

11. 3-Hydroxy N-Desethylamiodarone Glucuronide (3-Hydroxy_MDEA_Glc) (M15) beta-glucuronidase
   3-Hydroxy N-Desethylamiodarone Glucuronide (3-Hydroxy_MDEA_Glc) (M15) + H2O -> 3-Hydroxy N-Desethylamiodarone (3-Hydroxy_MDEA) (M8) + D-glucuronate  (cytosol)
   Genes: 1038927.5.4507_56.peg

12. 3-Hydroxymorphinan O-Glucuronide beta-glucuronidase
   3-Hydroxymorphinan O-Glucuronide + H2O -> 3-Hydroxymorphinan + D-glucuronate  (cytosol)
   Genes: 1038927.5.4507_56.peg

13. 4-Dehydroxytempol 1-O-Glucuronide beta-glucuronidase
   4-Dehydroxytempol 1-O-Glucuronide + H2O -> 4-Dehydroxytempol + D-glucuronate + H+  (cytosol)
   Genes: 1038927.5.4507_56.peg

14. 4-OH-midazolam-glucuronide beta-glucuronidase
   4-OH-midazolam-glucuronide + H2O -> 4-OH-midazolam + D-glucuronate  (cytosol)
   Genes: 1038927.5.4507_56.peg

15. 4-Hydroxydiclofenac Glucuronide beta-glucuronidase
   4-Hydroxydiclofenac Glucuronide + H2O -> 4-Hydroxydiclofenac + D-glucuronate + H+  (cytosol)
   Genes: 1038927.5.4507_56.peg

16. 4-Hydroxybenzyl Ketoprofen Glucuronide beta-glucuronidase
   4-Hydroxybenzyl Ketoprofen Glucuronide + H2O -> 4-Hydroxybenzyl Ketoprofen + D-glucuronate + H+  (cytosol)
   Genes: 1038927.5.4507_56.peg

17. 4-Hydroxy Levamisole Glucuronide beta-glucuronidase
   4-Hydroxy Levamisole Glucuronide + H2O -> 4-Hydroxy Levamisole (M1) + D-glucuronate  (cytosol)
   Genes: 1038927.5.4507_56.peg

18. 4-Hydroxymethamphetamine Glucuronide beta-glucuronidase
   4-Hydroxymethamphetamine Glucuronide + H2O -> 4-Hydroxymethamphetamine + D-glucuronate + H+  (cytosol)
   Genes: 1038927.5.4507_56.peg

19. 4-Hydroxypropranolol Glucuronide beta-glucuronidase
   4-Hydroxypropranolol Glucuronide + H2O -> 4-Hydroxypropanolol + D-glucuronate  (cytosol)
   Genes: 1038927.5.4507_56.peg

20. 4-Hydroxy Triazolam Glucuronide beta-glucuronidase
   4-Hydroxy Triazolam Glucuronide + H2O -> 4-Hydroxytriazolam + D-glucuronate  (cytosol)
   Genes: 1038927.5.4507_56.peg

21. 4-Hydroxyvoriconazole Glucuronide beta-glucuronidase
   4-Hydroxyvoriconazole Glucuronide + H2O -> 4-Hydroxyvoriconazole + D-glucuronate + H+  (cytosol)
   Genes: 1038927.5.4507_56.peg

22. Dihydrouracil Dehydrogenase (NADP) (5,6-dihydro-fluorouracil)
   5,6-Dihydro-5-fluorouracil + NADP+ <-> 5-Fluorouracil + H+ + NADPH  (cytosol)
   Genes: 1038927.5.1237_36.peg

23. 5-hydroxy-fluvastatin-glucuronide beta-glucuronidase
   5-hydroxy-fluvastatin-glucuronide + H2O -> 5-hydroxy-fluvastatin + D-glucuronate  (cytosol)
   Genes: 1038927.5.4507_56.peg

24. 5-Hydroxy-Sulfapyridine-O-Glucuronide beta-glucuronidase
   5-Hydroxy-Sulfapyridine-O-Glucuronide + H2O -> 5-Hydroxy-Sulfapyridine + D-glucuronate + H+  (cytosol)
   Genes: 1038927.5.4507_56.peg

25. 6-beta-OH-gliclazide-glucuronide beta-glucuronidase
   6-beta-OH-gliclazide-glucuronide + H2O -> 6-beta-OH-gliclazide + D-glucuronate  (cytosol)
   Genes: 1038927.5.4507_56.peg

26. 6-hydroxy-fluvastatin-glucuronide beta-glucuronidase
   6-hydroxy-fluvastatin-glucuronide + H2O -> 6-hydroxy-fluvastatin + D-glucuronate  (cytosol)
   Genes: 1038927.5.4507_56.peg

27. 7-beta-OH-gliclazide beta-glucuronidase
   7-beta-OH-gliclazide-glucuronide + H2O -> 7-beta-OH-gliclazide + D-glucuronate  (cytosol)
   Genes: 1038927.5.4507_56.peg

28. 7-hydroxy-Efavirenz Glucuronide beta-glucuronidase
   7-hydroxy-Efavirenz Glucuronide + H2O -> 7-hydroxy-Efavirenz + D-glucuronate + H+  (cytosol)
   Genes: 1038927.5.4507_56.peg

29. 8 14-Dihydroxyefavirenz Glucuronide beta-glucuronidase
   8,14-Dihydroxyefavirenz Glucuronide + H2O -> 8,14-Dihydroxyefavirenz + D-glucuronate + H+  (cytosol)
   Genes: 1038927.5.4507_56.peg

30. 8-hydroxy-Efavirenz Glucuronide beta-glucuronidase
   8-hydroxy-Efavirenz Glucuronide + H2O -> 8-hydroxy-Efavirenz + D-glucuronate + H+  (cytosol)
   Genes: 1038927.5.4507_56.peg

31. 5-aminosalicylic acid acetylation
   5-Aminosalicylic Acid (Mesalamine) + Acetyl-CoA -> N-Acetyl-5-Aminosalicylic Acid + CoA  (cytosol)
   Genes: 1038927.5.1568_48.peg

32. Acetaminophen glucuronide beta-glucuronidase
   Acetaminophen glucuronide + H2O -> acetaminophen/ paracetamol + D-glucuronate  (cytosol)
   Genes: 1038927.5.4507_56.peg

33. Acetaminophen Glucuronide beta-glucuronidase
   Acetaminophen Glucuronide + H2O -> acetaminophen/ paracetamol + D-glucuronate  (cytosol)
   Genes: 1038927.5.4507_56.peg

34. Acetyl 4-Aminobenzoylglycine Glucuronide beta-glucuronidase
   Acetyl 4-Aminobenzoylglycine Glucuronide + H2O -> Acetyl 4-Aminobenzoylglycine + D-glucuronate  (cytosol)
   Genes: 1038927.5.4507_56.peg

35. Glycerone Phosphate Phosphohydrolase (Fostamatinib), periplasmatic
   O2 [periplasm] + R788 (Fostamatinib) [periplasm] -> CO2 [periplasm] + H+ [cytosol] + phosphate [cytosol] + R406 [periplasm]

36. 4-Hydroxyalprazolam Glucuronide beta-glucuronidase
   4-Hydroxyalprazolam Glucuronide + H2O -> 4-Hydroxyalprazolam + D-glucuronate  (cytosol)
   Genes: 1038927.5.4507_56.peg

37. Alpha-Hydroxyalprazolam Glucuronide beta-glucuronidase
   Alpha-Hydroxyalprazolam Glucuronide + H2O -> Alpha-Hydroxyalprazolam + D-glucuronate  (cytosol)
   Genes: 1038927.5.4507_56.peg

38. Desmethylalfentanil Glucuronide (AM14 Glucuronide) beta-glucuronidase
   Desmethylalfentanil Glucuronide (AM14 Glucuronide) + H2O -> Desmethylalfentanil (AM14) + D-glucuronate + H+  (cytosol)
   Genes: 1038927.5.4507_56.peg

39. AM1c-glucuronide (cyclosporine) beta-glucuronidase
   AM1c-glucuronide (cyclosporine) + H2O -> AM1c (cyclosporine) + D-glucuronate  (cytosol)
   Genes: 1038927.5.4507_56.peg

40. N-(4-Hydroxyphenyl)Propanamide Glucuronide (AM5 Glucuronide) beta-glucuronidase
   N-(4-Hydroxyphenyl)Propanamide Glucuronide (AM5 Glucuronide) + H2O -> N-(4-Hydroxyphenyl)Propanamide (AM5) + D-glucuronate + H+  (cytosol)
   Genes: 1038927.5.4507_56.peg

41. Desmethylnoralfentanil Glucuronide (AM6 Glucuronide) beta-glucuronidase
   Desmethylnoralfentanil Glucuronide (AM6 Glucuronide) + H2O -> Desmethylnoralfentanil (AM6) + D-glucuronate + H+  (cytosol)
   Genes: 1038927.5.4507_56.peg

42. Carboxylamiodarone Glucuronide (M19) beta-glucuronidase
   Carboxylamiodarone Glucuronide (M19) + H2O -> Carboxylamiodarone (M12) + D-glucuronate + H+  (cytosol)
   Genes: 1038927.5.4507_56.peg

43. Amiodarone Glucuronide (M16) beta-glucuronidase
   Amiodarone Glucuronide (M16) + H2O -> Amiodarone + D-glucuronate + H+  (cytosol)
   Genes: 1038927.5.4507_56.peg

44. Amantadine M6 Glucuronide beta-glucuronidase
   Amantadine M6 Glucuronide + H2O -> Oxidation Product Of M3 M6 + D-glucuronate  (cytosol)
   Genes: 1038927.5.4507_56.peg

45. 4-Aminobenzoylglycine Glucuronide beta-glucuronidase
   4-Aminobenzoylglycine Glucuronide + H2O -> 4-Aminobenzoylglycine + D-glucuronate  (cytosol)
   Genes: 1038927.5.4507_56.peg

46. atorvastatin-acyl-glucuronide / G2 beta-glucuronidase
   atorvastatin-acyl-glucuronide / G2 -> atorvastatin-lactone + D-glucuronate  (cytosol)
   Genes: 1038927.5.4507_56.peg

47. atorvastatin-ether-glucuronide -G1 beta-glucuronidase
   atorvastatin-ether-glucuronide -G1 + 2 H2O -> atorvastatin-acid + 2 D-glucuronate  (cytosol)
   Genes: 1038927.5.4507_56.peg

48. atorvastatin-lactone-ether-glucuronide / G3 beta-glucuronidase
   atorvastatin-lactone-ether-glucuronide / G3 + H2O -> atorvastatin-lactone + D-glucuronate  (cytosol)
   Genes: 1038927.5.4507_56.peg

49. Bis-(P-Hydroxy-Phenyl)-Pyridyl-2-Methane Glucuronide beta-glucuronidase
   Bis-(P-Hydroxy-Phenyl)-Pyridyl-2-Methane Glucuronide + H2O -> (Bis-(P-Hydroxyphenyl)-Pyridyl-2-Methane + D-glucuronate + H+  (cytosol)
   Genes: 1038927.5.4507_56.peg

50. BILR M10 beta-glucuronidase
   BILR M10 + H2O -> BILR 355 + D-glucuronate + H+  (cytosol)
   Genes: 1038927.5.4507_56.peg

51. BILR M12 beta-glucuronidase
   BILR M12 + H2O -> BILR M7 + D-glucuronate + H+  (cytosol)
   Genes: 1038927.5.4507_56.peg

52. BILR M15 beta-glucuronidase
   BILR M15 + H2O -> BILR M14 + D-glucuronate + H+  (cytosol)
   Genes: 1038927.5.4507_56.peg

53. BILR M16 beta-glucuronidase
   BILR M16 + H2O -> BILR 355 + D-glucuronate + H+  (cytosol)
   Genes: 1038927.5.4507_56.peg

54. Bosentan Glucuronide beta-glucuronidase
   Bosentan Glucuronide + H2O -> Bosentan + D-glucuronate + H+  (cytosol)
   Genes: 1038927.5.4507_56.peg

55. Benzoic Acid Glucuronide beta-glucuronidase
   Benzoic Acid Glucuronide + H2O -> benzoate + D-glucuronate + H+  (cytosol)
   Genes: 1038927.5.4507_56.peg

56. Chloramphenicol Microbiota nitroreduction, periplasmatic
   Chloramphenicol [periplasm] + H+ [cytosol] + NADPH [cytosol] <-> H2O [cytosol] + NADP+ [cytosol] + Nitrosochloramphenicol [periplasm]

57. S-carboxy ibuprofen beta-glucuronidase
   S-carboxy ibuprofen glucuronide + H2O -> S-carboxy ibuprofen + D-glucuronate + H+  (cytosol)
   Genes: 1038927.5.4507_56.peg

58. Carbamazepine Glucuronide beta-glucuronidase
   Carbamazepine Glucuronide + H2O -> Carbamazepine + D-glucuronate  (cytosol)
   Genes: 1038927.5.4507_56.peg

59. Cytochrome Cbb3 oxidase (Ubiquinol), periplasmatic
   4 H+ [cytosol] + 0.5 O2 [cytosol] + Ubiquinol-8 [cytosol] -> H2O [cytosol] + 4 H+ [periplasm] + Ubiquinone-8 [cytosol]

60. CD6168 Glucuronide beta-glucuronidase
   CD6168 Glucuronide + H2O -> CD6168 + D-glucuronate + 2 H+  (cytosol)
   Genes: 1038927.5.4507_56.peg

61. Chloramphenicol 3-Glucuronide beta-glucuronidase
   Chloramphenicol 3-Glucuronide + H2O -> Chloramphenicol + D-glucuronate  (cytosol)
   Genes: 1038927.5.4507_56.peg

62. Carboxycelecoxib Glucuronide beta-glucuronidase
   Carboxycelecoxib Glucuronide + H2O -> Carboxycelecoxib + D-glucuronate + H+  (cytosol)
   Genes: 1038927.5.4507_56.peg

63. Celecoxib Glucuronide beta-glucuronidase
   Celecoxib Glucuronide + H2O -> Celecoxib + D-glucuronate  (cytosol)
   Genes: 1038927.5.4507_56.peg

64. Clopidogrel Acyl-Beta-D-Glucuronide beta-glucuronidase
   Clopidogrel Acyl-Beta-D-Glucuronide + H2O -> Clopidogrel Carboxylic Acid + D-glucuronate  (cytosol)
   Genes: 1038927.5.4507_56.peg

65. cerivastatin-M1-glucuronide beta-glucuronidase
   cerivastatin-M1-glucuronide + H2O -> cerivastatin-M1 + D-glucuronate  (cytosol)
   Genes: 1038927.5.4507_56.peg

66. cerivastatin-M23-glucuronide beta-glucuronidase
   cerivastatin-M23-glucuronide + H2O -> cerivastatin-M23 + D-glucuronate  (cytosol)
   Genes: 1038927.5.4507_56.peg

67. Clonazepam Microbiota nitroreduction, periplasmatic
   Clonazepam [periplasm] + 3 H+ [cytosol] + 3 NADPH [cytosol] <-> 7-Aminoclonazepam [periplasm] + 2 H2O [cytosol] + 3 NADP+ [cytosol]

68. Deaminated Amiodarone Glucuronide (M14) beta-glucuronidase
   Deaminated Amiodarone Glucuronide (M14) + H2O -> Deaminated Amiodarone (M5) + D-glucuronate  (cytosol)
   Genes: 1038927.5.4507_56.peg

69. Diclofenac Acyl Glucuronide beta-glucuronidase
   Diclofenac Acyl Glucuronide + H2O -> Diclofenac + D-glucuronate + H+  (cytosol)
   Genes: 1038927.5.4507_56.peg

70. Di-N-Desethylamiodarone Glucuronide Conjugate (DDEA_Glc) beta-glucuronidase
   Di-N-Desethylamiodarone Glucuronide Conjugate (DDEA_Glc) + H2O -> Di-N-Desethylamiodarone (DDEA) + D-glucuronate  (cytosol)
   Genes: 1038927.5.4507_56.peg

71. Desmethylastemozole Glucuronide beta-glucuronidase
   Desmethylastemozole Glucuronide + H2O -> Desmethylastemizole + D-glucuronate  (cytosol)
   Genes: 1038927.5.4507_56.peg

72. Digoxin 16-Glucuronide beta-glucuronidase
   Digoxin 16-Glucuronide + H2O -> Digoxin + D-glucuronate + H+  (cytosol)
   Genes: 1038927.5.4507_56.peg

73. Deleobuvir Glucuronide beta-glucuronidase
   Deleobuvir Glucuronide + H2O -> Deleobuvir + D-glucuronate + 2 H+  (cytosol)
   Genes: 1038927.5.4507_56.peg

74. Donepezil Metabolite M11 beta-glucuronidase
   Donepezil Metabolite M11 + H2O -> 6-O-Desmethyldonepezil + D-glucuronate  (cytosol)
   Genes: 1038927.5.4507_56.peg

75. Donepezil Metabolite M12 beta-glucuronidase
   Donepezil Metabolite M12 + H2O -> 5-O-Desmethyl Donepezil + D-glucuronate  (cytosol)
   Genes: 1038927.5.4507_56.peg

76. Donepezil Metabolite M13 beta-glucuronidase
   Donepezil Metabolite M13 + H2O -> Donepezil Metabolite M9 + D-glucuronate  (cytosol)
   Genes: 1038927.5.4507_56.peg

77. Donepezil Metabolite M14 beta-glucuronidase
   Donepezil Metabolite M14 + H2O -> Donepezil Metabolite M9 + D-glucuronate  (cytosol)
   Genes: 1038927.5.4507_56.peg

78. Etravarine Dihydroxylated Glucuronide beta-glucuronidase
   Etravarine Dihydroxylated Glucuronide + H2O -> Etravarine Dihydroxylated (M4, M5, M6) + D-glucuronate + H+  (cytosol)
   Genes: 1038927.5.4507_56.peg

79. Dihydroxyvoriconazole Glucuronide beta-glucuronidase
   Dihydroxyvoriconazole Glucuronide + H2O -> Dihydroxyvoriconazole + D-glucuronate + H+  (cytosol)
   Genes: 1038927.5.4507_56.peg

80. Dextrorphan O-Glucuronide beta-glucuronidase
   Dextrorphan O-Glucuronide + H2O -> Dextrorphan + D-glucuronate + H+  (cytosol)
   Genes: 1038927.5.4507_56.peg

81. Efavirenz Glucuronide beta-glucuronidase
   Efavirenz Glucuronide + H2O -> Efavirenz + D-glucuronate + H+  (cytosol)
   Genes: 1038927.5.4507_56.peg

82. Eltrombopag Glucuronide (M2) beta-glucuronidase
   Eltrombopag Glucuronide (M2) + H2O -> Eltrombopag + D-glucuronate + H+  (cytosol)
   Genes: 1038927.5.4507_56.peg

83. Eltrombopag M4 (Glucuronide Conjugate) beta-glucuronidase
   Eltrombopag M4 (Glucuronide Conjugate) + H2O -> D-glucuronate + H+ + Sb_Y (Intermediate Of M4)  (cytosol)
   Genes: 1038927.5.4507_56.peg

84. Estradiol-17-glucuronide beta-glucuronidase
   17beta-estradiol 3-glucosiduronic acid + H2O -> Estradiol c + D-glucuronate + H+  (cytosol)
   Genes: 1038927.5.4507_56.peg

85. Estriol-16-glucuronide beta-glucuronidase
   16-Glucuronide-estriol + H2O -> Estriol c + D-glucuronate + H+  (cytosol)
   Genes: 1038927.5.4507_56.peg

86. Estrone-3-glucuronide beta-glucuronidase
   estrone 3-glucosiduronic acid + H2O -> Estrone cytosol + D-glucuronate + H+  (cytosol)
   Genes: 1038927.5.4507_56.peg

87. Ezetimibe Glucuronide beta-glucuronidase
   Ezetimibe Glucuronide + H2O -> Ezetimibe + D-glucuronate  (cytosol)
   Genes: 1038927.5.4507_56.peg

88. Cytosine Deaminase (5-Fluorocytosine)
   5-Fluorocytosine + H2O + H+ -> 5-Fluorouracil + Ammonium  (cytosol)
   Genes: 1038927.5.994.peg

89. Cytosine Deaminase (5-Fluorocytosine), periplasmatic
   5-Fluorocytosine + H2O + H+ -> 5-Fluorouracil + Ammonium  (periplasm)

90. fluvstatin-glucuronide beta-glucuronidase
   fluvstatin-glucuronide + H2O -> fluvastatin + D-glucuronate  (cytosol)
   Genes: 1038927.5.4507_56.peg

91. des-isopropyl-dihydro-fluvastatin-tetranor-glucuronide beta-glucuronidase
   des-isopropyl-dihydro-fluvastatin-tetranor-glucuronide + H2O -> des-isopropyl-dihydro-fluvastatin-tetranor + D-glucuronate  (cytosol)
   Genes: 1038927.5.4507_56.peg

92. Galantamine Glucuronide beta-glucuronidase
   Galantamine Glucuronide + H2O -> D-glucuronate + Galantamine  (cytosol)
   Genes: 1038927.5.4507_56.peg

93. Gemfibrozil 1-O-Beta-Glucuronide beta-glucuronidase
   Gemfibrozil 1-O-Beta-Glucuronide + H2O -> D-glucuronate + Gemfibrozil + H+  (cytosol)
   Genes: 1038927.5.4507_56.peg

94. M3 Glucuronide beta-glucuronidase
   M3 Glucuronide + H2O -> D-glucuronate + Gemfibrozil M3 (Benzoic Acid Metabolite) + H+  (cytosol)
   Genes: 1038927.5.4507_56.peg

95. M2 Glucuronide beta-glucuronidase
   M2 Glucuronide + H2O -> D-glucuronate + Gemfibrozil M2 (Benzyl Alcohol Metabolite) + H+  (cytosol)
   Genes: 1038927.5.4507_56.peg

96. M1 Glucuronide beta-glucuronidase
   M1 Glucuronide + H2O -> D-glucuronate + Gemfibrozil M1 (4-Ring Hydroxylated Metabolite) + H+  (cytosol)
   Genes: 1038927.5.4507_56.peg

97. glucuronide-thiomethyl-acetaminophen conjugate beta-glucuronidase
   glucuronide-thiomethyl-acetaminophen conjugate + H2O -> D-glucuronate + thiomethyl-conjugate-acetaminophen  (cytosol)
   Genes: 1038927.5.4507_56.peg

98. H+/K+ Gastric/Non-Gastric P-ATPase And ABC ATPase, periplasmatic, EC 3.6.3.10, 3.6.3.12
   ATP [cytosol] + H2O [cytosol] + potassium [periplasm] -> ADP [cytosol] + H+ [periplasm] + potassium [cytosol] + phosphate [cytosol]

99. Hesperetin 3 7-Diglucuronide beta-glucuronidase
   H2O + Hesperetin 3,7-Diglucuronide -> D-glucuronate + Hesperetin 7-O-Glucuronide (Aglycone Of Hesperidin)  (cytosol)
   Genes: 1038927.5.4507_56.peg

100. Hesperetin 7-O-Glucuronide (Aglycone Of Hesperidin) beta-glucuronidase
   H2O + Hesperetin 7-O-Glucuronide (Aglycone Of Hesperidin) -> D-glucuronate + Hesperetin  (cytosol)
   Genes: 1038927.5.4507_56.peg

101. Hesperetin 3 7-Diglucuronide beta-glucuronidase
   H2O + Hesperetin 3,7-Diglucuronide -> D-glucuronate + Hesperetin 3-O-Glucuronide (Aglycone Of Hesperidin)  (cytosol)
   Genes: 1038927.5.4507_56.peg

102. Hesperetin 3-O-Glucuronide (Aglycone Of Hesperidin) beta-glucuronidase
   H2O + Hesperetin 3-O-Glucuronide (Aglycone Of Hesperidin) -> D-glucuronate + Hesperetin  (cytosol)
   Genes: 1038927.5.4507_56.peg

103. Hesperetin 3-O-Glucuronide 7-Sulfate beta-glucuronidase
   H2O + Hesperetin 3-O-Glucuronide 7-Sulfate -> D-glucuronate + H+ + Hesperetin 7-O-Sulfate  (cytosol)
   Genes: 1038927.5.4507_56.peg

104. Hesperetin 7-O-Glucuronide 3-Sulfate beta-glucuronidase
   H2O + Hesperetin 7-O-Glucuronide 3-Sulfate -> D-glucuronate + H+ + Hesperetin 3-O-Sulfate  (cytosol)
   Genes: 1038927.5.4507_56.peg

105. ibuprofen acyl glucuronide beta-glucuronidase
   H2O + ibuprofen acyl glucuronide -> D-glucuronate + H+ + ibuprofen-S  (cytosol)
   Genes: 1038927.5.4507_56.peg

106. Indomethacin Glucuronide beta-glucuronidase
   H2O + Indomethacin Glucuronide -> D-glucuronate + H+ + Indomethacin  (cytosol)
   Genes: 1038927.5.4507_56.peg

107. Indanyl Glucuronide M1 beta-glucuronidase
   H2O + Indanyl Glucuronide M1 -> D-glucuronate + H+ + Indinavir  (cytosol)
   Genes: 1038927.5.4507_56.peg

108. 5-aminosalicylic acid acetylation
   Acetyl-CoA + Isoniazid <-> N-Acetylisoniazid + CoA  (cytosol)
   Genes: 1038927.5.1568_48.peg

109. Isosorbide 5-Mononitrate 2-Beta-D-Glucuronide beta-glucuronidase
   H2O + Isosorbide 5-Mononitrate 2-Beta-D-Glucuronide -> D-glucuronate + Isosorbide 5-Mononitrate  (cytosol)
   Genes: 1038927.5.4507_56.peg

110. Ketoprofen Glucuronide beta-glucuronidase
   H2O + Ketoprofen Glucuronide -> D-glucuronate + H+ + Ketoprofen (2-(3-Benzoylphenyl)Propionic Acid)  (cytosol)
   Genes: 1038927.5.4507_56.peg

111. Losartan-N1-glucuronide beta-glucuronidase
   H2O + Losartan-N1-glucuronide -> D-glucuronate + H+ + Losartan  (cytosol)
   Genes: 1038927.5.4507_56.peg

112. Losartan-M4 (glucuronide derivative) beta-glucuronidase
   H2O + Losartan-M4 (glucuronide derivative) -> D-glucuronate + H+ + Losartan-E3174/ losartan-M6  (cytosol)
   Genes: 1038927.5.4507_56.peg

113. Losartan-N2-glucuronide / Losartan-M7 beta-glucuronidase
   H2O + Losartan-N2-glucuronide / Losartan-M7 -> D-glucuronate + H+ + Losartan  (cytosol)
   Genes: 1038927.5.4507_56.peg

114. Midazolam-glucuronide beta-glucuronidase
   H2O + Midazolam-Glucuronide -> D-glucuronate + H+ + Midazolam  (cytosol)
   Genes: 1038927.5.4507_56.peg

115. Midazolam Glucuronide beta-glucuronidase
   H2O + Midazolam Glucuronide -> D-glucuronate + Midazolam  (cytosol)
   Genes: 1038927.5.4507_56.peg

116. Misonidazole Glucuronide beta-glucuronidase
   H2O + Misonidazole Glucuronide -> D-glucuronate + Misonidazole  (cytosol)
   Genes: 1038927.5.4507_56.peg

117. Morphine 3-Glucuronide beta-glucuronidase
   H2O + Morphine 3-Glucuronide -> D-glucuronate + H+ + Morphine  (cytosol)
   Genes: 1038927.5.4507_56.peg

118. Morphine 6-Glucuronide beta-glucuronidase
   H2O + Morphine 6-Glucuronide -> D-glucuronate + H+ + Morphine  (cytosol)
   Genes: 1038927.5.4507_56.peg

119. Metronidazole Beta-D-Glucuronide beta-glucuronidase
   H2O + Metronidazole Beta-D-Glucuronide -> D-glucuronate + Metronidazole  (cytosol)
   Genes: 1038927.5.4507_56.peg

120. Nisoldipine (M5) Glucuronide beta-glucuronidase
   H2O + Nisoldipine (M5) Glucuronide -> D-glucuronate + H+ + Nisoldipine (M5)  (cytosol)
   Genes: 1038927.5.4507_56.peg

121. Norverapamil Glucuronide beta-glucuronidase
   H2O + H+ + Norverapamil Glucuronide -> D-glucuronate + Norverapamil  (cytosol)
   Genes: 1038927.5.4507_56.peg

122. beta-glucuronidase reaction product export Norverapamil, periplasmatic
   Norverapamil [cytosol] -> Norverapamil [periplasm]

123. Nitrazepam Microbiota nitroreduction, periplasmatic
   3 H+ [periplasm] + 3 NADPH [cytosol] + Nitrazepam, Benzalin, Neozepam [periplasm] <-> 7-Amino Nitrozepam [periplasm] + 2 H2O [periplasm] + 3 NADP+ [cytosol]

124. N-Hydroxylated Phenacetin Glucuronide beta-glucuronidase
   N-Hydroxylated Phenacetin Glucuronide + H2O -> N-Hydroxylated Phenacetin + D-glucuronate  (cytosol)
   Genes: 1038927.5.4507_56.peg

125. O-Desmethylepigalantamine Glucuronide beta-glucuronidase
   H2O + O-Desmethylepigalantamine Glucuronide -> D-glucuronate + O-Desmethylepigalantamine  (cytosol)
   Genes: 1038927.5.4507_56.peg

126. O-Desmethylgalantamine Glucuronide beta-glucuronidase
   H2O + O-Desmethylgalantamine Glucuronide -> D-glucuronate + O-Desmethylgalantamine  (cytosol)
   Genes: 1038927.5.4507_56.peg

127. Etravarine Monohydroxylated Glucuronide (M7) beta-glucuronidase
   H2O + Etravarine Monohydroxylated Glucuronide (M7) -> D-glucuronate + H+ + Etravarine Monohydroxylated (M1, M2, M3)  (cytosol)
   Genes: 1038927.5.4507_56.peg

128. Phenobarbital O-Glucuronide beta-glucuronidase
   H2O + Phenobarbital O-Glucuronide -> D-glucuronate + P-Hydroxyphenobarbital  (cytosol)
   Genes: 1038927.5.4507_56.peg

129. 3-(3-Hydroxyphenyl)Propionate Glucuronide beta-glucuronidase
   H2O + 3-(3-Hydroxyphenyl)Propionate Glucuronide -> D-glucuronate + p-hydroxyphenylpropionic acid  (cytosol)
   Genes: 1038927.5.4507_56.peg

130. Phenacetin Glucuronide beta-glucuronidase
   H2O + Phenacetin Glucuronide -> N-Hydroxylated Phenacetin + D-glucuronate  (cytosol)
   Genes: 1038927.5.4507_56.peg

131. Probenecid Acyl Beta-D-Glucuronide beta-glucuronidase
   H2O + Probenecid Acyl Beta-D-Glucuronide -> D-glucuronate + H+ + Probenecid  (cytosol)
   Genes: 1038927.5.4507_56.peg

132. Prontosil Glucuronide beta-glucuronidase
   H2O + Prontosil Glucuronide -> D-glucuronate + Prontosil  (cytosol)
   Genes: 1038927.5.4507_56.peg

133. Propranolol Glucuronide beta-glucuronidase
   H2O + Propranolol Glucuronide -> D-glucuronate + Propranolol  (cytosol)
   Genes: 1038927.5.4507_56.peg

134. Paroxetine Mii Glucuronide beta-glucuronidase
   H2O + Paroxetine Mii Glucuronide -> D-glucuronate + H+ + Paroxetine Mii  (cytosol)
   Genes: 1038927.5.4507_56.peg

135. Paroxetine Mi Glucuronide beta-glucuronidase
   H2O + Paroxetine Mi Glucuronide -> D-glucuronate + H+ + Paroxetine Mi  (cytosol)
   Genes: 1038927.5.4507_56.peg

136. pitavastatin-glucuronide beta-glucuronidase
   2 H2O + pitavastatin-glucuronide -> 2 D-glucuronate + 2 H+ + pitavastatin  (cytosol)
   Genes: 1038927.5.4507_56.peg

137. pravastatin glucuronide beta-glucuronidase
   H2O + pravastatin glucuronide -> D-glucuronate + pravastatin  (cytosol)
   Genes: 1038927.5.4507_56.peg

138. Lactam N-Glucuronide Of R406 beta-glucuronidase
   H2O + Lactam N-Glucuronide Of R406 -> D-glucuronate + H+ + R406  (cytosol)
   Genes: 1038927.5.4507_56.peg

139. Glucuronide R529 beta-glucuronidase
   H2O + Glucuronide R529 -> D-glucuronate + H+ + R529  (cytosol)
   Genes: 1038927.5.4507_56.peg

140. Regorafenib-glucuronide beta-glucuronidase
   H2O + regorafenib-N-ß-glucuronide -> D-glucuronate + H+ + Regorafenib  (cytosol)
   Genes: 1038927.5.4507_56.peg

141. Repaglinide Acyl-Beta-D-Glucuronide beta-glucuronidase
   H2O + Repaglinide Acyl-Beta-D-Glucuronide -> D-glucuronate + H+ + Repaglinide  (cytosol)
   Genes: 1038927.5.4507_56.peg

142. SKF 104557 Carbamyl Glucuronide beta-glucuronidase
   H2O + SKF 104557 Carbamyl Glucuronide -> CO2 + D-glucuronate + H+ + SKF 104557 (N-Despropyl Ropinirole)  (cytosol)
   Genes: 1038927.5.4507_56.peg

143. SKF 96990 Glucuronide beta-glucuronidase
   H2O + SKF 96990 Glucuronide -> D-glucuronate + SKF 96990  (cytosol)
   Genes: 1038927.5.4507_56.peg

144. SKF 89124 Glucuronide beta-glucuronidase
   H2O + SKF 89124 Glucuronide -> D-glucuronate + Hydroxy Ropinirole  (cytosol)
   Genes: 1038927.5.4507_56.peg

145. rosuvastatin-glucuronide beta-glucuronidase
   2 H2O + rosuvastatin-glucuronide -> 2 D-glucuronate + 2 H+ + rosuvastatin  (cytosol)
   Genes: 1038927.5.4507_56.peg

146. R-6-Hydroxywarfarin Glucuronate beta-glucuronidase
   R-6-Hydroxywarfarin Glucuronate + H2O -> R-6-Hydroxywarfarin + D-glucuronate + 2 H+  (cytosol)
   Genes: 1038927.5.4507_56.peg

147. R-7-Hydroxy Warfarin Glucuronate beta-glucuronidase
   R-7-Hydroxy Warfarin Glucuronate + H2O -> R-7-Hydroxywarfarin + D-glucuronate + 2 H+  (cytosol)
   Genes: 1038927.5.4507_56.peg

148. R-8-Hydroxywarfarin Glucuronate beta-glucuronidase
   R-8-Hydroxywarfarin Glucuronate + H2O -> R-8-Hydroxywarfarin + D-glucuronate + 2 H+  (cytosol)
   Genes: 1038927.5.4507_56.peg

149. SCH 488128 beta-glucuronidase
   H2O + SCH 488128 -> Ezetimibe + D-glucuronate  (cytosol)
   Genes: 1038927.5.4507_56.peg

150. SCH 57871 Glucuronide beta-glucuronidase
   H2O + SCH 57871 Glucuronide -> D-glucuronate + SCH 57871  (cytosol)
   Genes: 1038927.5.4507_56.peg

151. Selenate reductase (2-demethylmenaquinone), periplasmatic
   2-Demethylmenaquinol 8 [cytosol] + selenate [periplasm] -> 2-Demethylmenaquinone 8 [cytosol] + H2O [periplasm] + selenite [periplasm]

152. Selenate reductase (Menaquinol), periplasmatic
   Menaquinol 8 [cytosol] + selenate [periplasm] -> H2O [periplasm] + Menaquinone 8 [cytosol] + selenite [periplasm]

153. Nw 1689 Acyl Glucuronide beta-glucuronidase
   H2O + Nw 1689 Acyl Glucuronide -> D-glucuronate + H+ + Nw 1689 (N-Dealkylated Safinamide)  (cytosol)
   Genes: 1038927.5.4507_56.peg

154. Sulfathiazole Glucuronide beta-glucuronidase
   H2O + Sulfathiazole Glucuronide -> D-glucuronate + Sulfathiazole  (cytosol)
   Genes: 1038927.5.4507_56.peg

155. simvastatin-acyl-glucuronide beta-glucuronidase
   H2O + simvastatin-acyl-glucuronide -> D-glucuronate + H+ + simvastatin dihydroxy acid form  (cytosol)
   Genes: 1038927.5.4507_56.peg

156. 2-Sulfamoylacetylphenol Glucuronide beta-glucuronidase
   H2O + 2-Sulfamoylacetylphenol Glucuronide -> D-glucuronate + H+ + 2-Sulfamoylacetylphenol  (cytosol)
   Genes: 1038927.5.4507_56.peg

157. SN38 glucuronide beta-glucuronidase
   H2O + SN38 glucuronide -> D-glucuronate + H+ + SN-38  (cytosol)
   Genes: 1038927.5.4507_56.peg

158. Sulfinpyrazone Glucuronide beta-glucuronidase
   H2O + Sulfinpyrazone Glucuronide -> D-glucuronate + Sulfinpyrazone  (cytosol)
   Genes: 1038927.5.4507_56.peg

159. Sulfinpyrazone Sulfone Glucuronide beta-glucuronidase
   H2O + Sulfinpyrazone Sulfone Glucuronide -> D-glucuronate + Sulfinpyrazone Sulfone  (cytosol)
   Genes: 1038927.5.4507_56.peg

160. Sitagliptin M3 (Ether Glucuronide Conjugate Of A Hydroxylated Derivative) beta-glucuronidase
   H2O + Sitagliptin M3 (Ether Glucuronide Conjugate Of A Hydroxylated Derivative) -> D-glucuronate + Sitagliptin  (cytosol)
   Genes: 1038927.5.4507_56.peg

161. Sitagliptin M4 (N-Carbomyl Glucuronide Conjugate) beta-glucuronidase
   H2O + H+ + Sitagliptin M4 (N-Carbomyl Glucuronide Conjugate) -> CO2 + D-glucuronate + Sitagliptin  (cytosol)
   Genes: 1038927.5.4507_56.peg

162. S-4-Hydroxywarfarin Glucuronate beta-glucuronidase
   S-4-Hydroxywarfarin Glucuronate + H2O -> S-4-Hydroxywarfarin + D-glucuronate + 2 H+  (cytosol)
   Genes: 1038927.5.4507_56.peg

163. S-6-Hydroxywarfarin Glucuronate beta-glucuronidase
   S-6-Hydroxywarfarin Glucuronate + H2O -> S-6-Hydroxywarfarin + D-glucuronate + 2 H+  (cytosol)
   Genes: 1038927.5.4507_56.peg

164. N-(2-Methyl-3-Chlorophenyl)-Anthranilic Acid beta-glucuronidase
   H2O + N-(2-Methyl-3-Chlorophenyl)-Anthranilic Acid -> D-glucuronate + H+ + Tolfenamic Acid  (cytosol)
   Genes: 1038927.5.4507_56.peg

165. Troglitazone Glucuronide beta-glucuronidase
   H2O + Troglitazone Glucuronide -> D-glucuronate + Troglitazone  (cytosol)
   Genes: 1038927.5.4507_56.peg

166. NAD(P) transhydrogenase, periplasmatic, EC 1.6.1.1
   2 H+ [periplasm] + NADH [cytosol] + NADP+ [cytosol] -> 2 H+ [cytosol] + NAD+ [cytosol] + NADPH [cytosol]

167. N-(2-Hydroxymethyl-3-Chlorophenyl)-Anthranilic Acid beta-glucuronidase
   H2O + N-(2-Hydroxymethyl-3-Chlorophenyl)-Anthranilic Acid -> D-glucuronate + H+ + Tolfenamic Acid 2  (cytosol)
   Genes: 1038927.5.4507_56.peg

168. N-(2-Hydroxymethyl-3-Chloro-4-Hydroxyphenyl)-Anthranilic Acid beta-glucuronidase
   H2O + N-(2-Hydroxymethyl-3-Chloro-4-Hydroxyphenyl)-Anthranilic Acid -> D-glucuronate + H+ + Tolfenamic Acid 2A  (cytosol)
   Genes: 1038927.5.4507_56.peg

169. N-(2-Formyl-3-Chlorophenyl) Anthranilic Acid beta-glucuronidase
   H2O + N-(2-Formyl-3-Chlorophenyl) Anthranilic Acid -> D-glucuronate + H+ + Tolfenamic Acid 3  (cytosol)
   Genes: 1038927.5.4507_56.peg

170. Tolfenamic Acid M4A beta-glucuronidase
   H2O + Tolfenamic Acid M4A -> D-glucuronate + H+ + Tolfenamic Acid 1A  (cytosol)
   Genes: 1038927.5.4507_56.peg

171. N-(2-Methyl-3- Chloro-4-Hydroxyphenyl)-Anthranilic Acid beta-glucuronidase
   H2O + N-(2-Methyl-3- Chloro-4-Hydroxyphenyl)-Anthranilic Acid -> D-glucuronate + H+ + Tolfenamic Acid 1A  (cytosol)
   Genes: 1038927.5.4507_56.peg

172. Tolfenamic Acid M5A beta-glucuronidase
   H2O + Tolfenamic Acid M5A -> D-glucuronate + Tolfenamic Acid 1B  (cytosol)
   Genes: 1038927.5.4507_56.peg

173. Tolfenamic Acid M5B beta-glucuronidase
   H2O + Tolfenamic Acid M5B -> D-glucuronate + N-(2-Methyl-3-Chloro-5-Hydroxyphenyl)-Anthranilic Acid  (cytosol)
   Genes: 1038927.5.4507_56.peg

174. N-(2-Methyl-3-Chloro-5-Hydroxyphenyl)-Anthranilic Acid beta-glucuronidase
   H2O + N-(2-Methyl-3-Chloro-5-Hydroxyphenyl)-Anthranilic Acid -> D-glucuronate + H+ + Tolfenamic Acid 1B  (cytosol)
   Genes: 1038927.5.4507_56.peg

175. N-(2-Carboxy-3-Chlorophenyl)-Anthranilic Acid beta-glucuronidase
   H2O + N-(2-Carboxy-3-Chlorophenyl)-Anthranilic Acid -> D-glucuronate + H+ + Tolfenamic Acid 4  (cytosol)
   Genes: 1038927.5.4507_56.peg

176. N-(2-Methyl-3-Chloro-4-Metoxyphenyl)-Anthranilic Acid beta-glucuronidase
   H2O + N-(2-Methyl-3-Chloro-4-Metoxyphenyl)-Anthranilic Acid -> D-glucuronate + H+ + Tolfenamic Acid 1X  (cytosol)
   Genes: 1038927.5.4507_56.peg

177. Telmisartan Glucuronide beta-glucuronidase
   H2O + Telmisartan Glucuronide -> D-glucuronate + H+ + Telmisartan  (cytosol)
   Genes: 1038927.5.4507_56.peg

178. Tolcapone N-Acetyl Amino Glucuronide beta-glucuronidase
   H2O + Tolcapone N-Acetyl Amino Glucuronide -> D-glucuronate + Tolcapone N-Acetyl Amino Metabolite  (cytosol)
   Genes: 1038927.5.4507_56.peg

179. Tolcapone Amine Glucuronide beta-glucuronidase
   H2O + Tolcapone Amine Glucuronide -> D-glucuronate + Tolcapone Amine Derivative  (cytosol)
   Genes: 1038927.5.4507_56.peg

180. Tolcapone 3-Beta-D-Glucuronide beta-glucuronidase
   H2O + Tolcapone 3-Beta-D-Glucuronide -> D-glucuronate + Tolcapone  (cytosol)
   Genes: 1038927.5.4507_56.peg

181. Tempol 1-O-Glucuronide And 4-O-Glucoside beta-glucuronidase
   H2O + Tempol 1-O-Glucuronide And 4-O-Glucoside -> D-glucuronate + H+ + Tempol 4-O-Glucoside  (cytosol)
   Genes: 1038927.5.4507_56.peg

182. Tempol 4-O-Glucuronide beta-glucuronidase
   H2O + Tempol 4-O-Glucuronide -> D-glucuronate + H+ + Tempol Hydroxylamine  (cytosol)
   Genes: 1038927.5.4507_56.peg

183. thiomethyl-sulphoxide-acetaminophen-glucuronide beta-glucuronidase
   H2O + thiomethyl-sulphoxide-acetaminophen-glucuronide -> D-glucuronate + thiomethyl-sulphoxide-conjugate-acetaminophen  (cytosol)
   Genes: 1038927.5.4507_56.peg

184. Eltrombopag M3 (Glucuronide Conjugate) beta-glucuronidase
   2 S-Adenosyl-L-homocysteine + Eltrombopag M3 (Glucuronide Conjugate) + 4 H+ + 2 NADH -> 2 S-Adenosyl-L-methionine + D-glucuronate + 2 NAD+ + Sb-611855 (Intermediate Of M3)  (cytosol)
   Genes: 1038927.5.4507_56.peg

185. glucuronide-conjugate of 3-methoxy-acetaminophen beta-glucuronidase
   S-Adenosyl-L-methionine + glucuronide-conjugate of 3-methoxy-acetaminophen + H2O -> 3-methoxy-acetaminophen + S-Adenosyl-L-homocysteine + D-glucuronate + H+  (cytosol)
   Genes: 1038927.5.4507_56.peg

Genes: 1038927.5.4507_56.peg, 1038927.5.1237_36.peg, 1038927.5.1568_48.peg, 1038927.5.994.peg

Subsystem: Drug metabolism